SRR9206142.asm1 (Gibbons-Lab/2021_microbiome_course_data): Nitrogen metabolism
Organism: an organism or community that the file does not name
14 reactions and 11 genes.
The model file names no subsystems; reactions are grouped by the subsystem or pathway that their identifiers have in BiGG, VMH, KEGG or MetaCyc, so a group may be only a fragment of its pathway.

1. Agmatine deaminase (AGMDA), EC 3.5.3.12
   Agmatine + H2O → N-Carbamoylputrescine + Ammonium  (cytosol)
   Genes: k141_274_10

2. N-carbamoylputrescine amidohydrolase (CBPAH)
   N-Carbamoylputrescine + 2 H2O + H+ → Bicarbonate + Ammonium + Putrescine  (cytosol)
   Genes: k141_274_9

3. Allantoinase (ALLTN), EC 3.5.2.5
   Allantoin + H2O → Allantoate + H+  (cytosol)
   Genes: k141_860_70 or k141_939_51

4. Glycine cleavage system, cytosol (GLYCL_2), EC 1.4.4.2, 1.8.1.4, 2.1.2.10
   CO2 + 5,10-Methylenetetrahydrofolate + Nicotinamide adenine dinucleotide - reduced + Ammonium → Glycine + Nicotinamide adenine dinucleotide + 5,6,7,8-Tetrahydrofolate  (cytosol)
   Genes: k141_2000_41

5. NADH:flavorubredoxin oxidoreductase (NHFRBO), EC 1.7.1.14
   H+ + Nicotinamide adenine dinucleotide - reduced + 2 Nitric oxide → H2O + Nitrous oxide + Nicotinamide adenine dinucleotide  (cytosol)
   Genes: k141_1459_60

6. Nitrous oxide reductase (nadh) (N2OR), EC 1.7.99.6
   H+ + Nitrous oxide + Nicotinamide adenine dinucleotide - reduced → H2O + Nitrogen + Nicotinamide adenine dinucleotide  (cytosol)
   Genes: k141_790_96

7. Nitrite Reductase (NADPH) (NTRIR2y), EC 1.7.1.4
   5 H+ + 3 Nicotinamide adenine dinucleotide phosphate - reduced + Nitrite → 2 H2O + 3 Nicotinamide adenine dinucleotide phosphate + Ammonium  (cytosol)
   Genes: k141_2365_27

8. Nitrite Reductase (Ubiquinole-8, periplasm) (NTRIR3pp)
   2 H+ [periplasm] + Nitrite [periplasm] + 3 Ubiquinol-8 [cytosol] → 2 H2O [periplasm] + Ammonium [periplasm] + 3 Ubiquinone-8 [cytosol]
   Genes: k141_1559_71

9. Nitrite Reductase (Menaquinole-8, periplasm) (NTRIR4pp)
   2 H+ [periplasm] + 3 Menaquinol 8 [cytosol] + Nitrite [periplasm] → 2 H2O [periplasm] + 3 Menaquinone 8 [cytosol] + Ammonium [periplasm]
   Genes: k141_1559_71

10. Nitrite reductase (NADH) (NTRIRx)
   4 H+ + 3 Nicotinamide adenine dinucleotide - reduced + Nitrite → H2O + 3 Nicotinamide adenine dinucleotide + Ammonium hydroxide  (cytosol)
   Genes: k141_2365_27

11. Nitrite reductase (NADPH) (NTRIRy), EC 1.7.1.4
   4 H+ + 3 Nicotinamide adenine dinucleotide phosphate - reduced + Nitrite → H2O + 3 Nicotinamide adenine dinucleotide phosphate + Ammonium hydroxide  (cytosol)
   Genes: k141_2365_27

12. Ureidoglycolate hydrolase (UGLYCH), EC 3.5.1.116, 3.5.3.19
   H2O + 2 H+ + (-)-Ureidoglycolate → CO2 + Glyoxylate + 2 Ammonium  (cytosol)

13. Glutamate dehydrogenase (NAD) (GDH1), EC 1.4.1.2, 1.4.1.3, 1.4.1.4
   L-Glutamate + H2O + Nicotinamide adenine dinucleotide ⇌ 2-Oxoglutarate + 2 H+ + Nicotinamide adenine dinucleotide - reduced + Ammonia  (cytosol)
   Genes: k141_1964_94

14. L-glutamate ferredoxin oxidoreductase (GLMS_syn), EC 1.4.7.1
   2-Oxoglutarate + 2 Reduced ferredoxin + L-Glutamine + 2 H+ → 2 Oxidized ferredoxin + 2 L-Glutamate  (cytosol)
   Genes: k141_2284_11

Genes: k141_274_10, k141_860_70, k141_939_51, k141_274_9, k141_1964_94, k141_2284_11, k141_2000_41, k141_790_96, k141_1459_60, k141_2365_27, k141_1559_71